Reactions with no subsystem in Gallibacterium anatis (strain UMN179) (part 4 of 4)
Subsystem of Path2Models BMID000000141835, a genome-scale metabolic model of Gallibacterium anatis (strain UMN179). It holds 610 reactions and 449 genes.

462. MNXR21191_i, EC 3.2.2.28
   uracil + a DNA containing abasic site <-> a DNA containing a mismatch + H2O  (intracellular)
   Genes: MetaCyc_GHKG_1615_MONOMER

463. MNXR21192_i, EC 3.2.2.29
   thymine + a DNA containing abasic site <-> a DNA containing a mismatch + H2O  (intracellular)
   Genes: MetaCyc_GHKG_1615_MONOMER

464. MNXR37391_i, EC 2.7.8.13
   ditrans,octacis-undecaprenyl phosphate + UDP-N-acetylmuramoyl-L-alanyl-γ-D-glutamyl-L-lysyl-D-alanine <-> N-acetylmuramoyl-L-alanyl-γ-D-glutamyl-L-lysyl- D-alanyl-diphosphoundecaprenol + UMP(2-)  (intracellular)
   Genes: MetaCyc_GHKG_482_MONOMER or MetaCyc_GHKG_601_MONOMER

465. MNXR36198_i, EC 2.7.8.13
   UDP-N-acetylmuramoyl-L-alanyl-gamma-D-glutamyl-L-lysyl-D-alanyl-D-alanine(3-) + ditrans,octacis-undecaprenyl phosphate <-> undecaprenyldiphosphonato-N-acetylmuramoyl-L-alanyl-D-gamma-glutamyl-L-lysyl-D-alanyl-D-alanine + UMP(2-)  (intracellular)
   Genes: MetaCyc_GHKG_482_MONOMER or MetaCyc_GHKG_601_MONOMER

466. MNXR62348_i, EC 3.4.16.4
   a peptidoglycan dimer (meso-diaminopimelate containing) + 2 H2O <-> a peptidoglycan with D,D cross-links (meso-diaminopimelate containing) + 2 D-alanine zwitterion + Undecaprenyl diphosphate  (intracellular)
   Genes: MetaCyc_GHKG_736_MONOMER or MetaCyc_GHKG_2204_MONOMER

467. MNXR62358_i, EC 3.4.16.4
   H(+) + a peptidoglycan with D,D cross-link (E. faecium) + 4 D-alanine zwitterion + Undecaprenyl diphosphate <-> 2 a peptidoglycan dimer (E. faeciums) + 3 H2O  (intracellular)
   Genes: MetaCyc_GHKG_736_MONOMER or MetaCyc_GHKG_2204_MONOMER

468. MNXR62278_i, EC 3.4.16.4
   H(+) + a peptidoglycan with D,D cross-link (S. aureus) + 4 D-alanine zwitterion + Undecaprenyl diphosphate <-> 2 a peptidoglycan dimer (S. aureus) + 3 H2O  (intracellular)
   Genes: MetaCyc_GHKG_736_MONOMER or MetaCyc_GHKG_2204_MONOMER

469. MNXR35070_i, EC 3.4.17.14
   D-alanine zwitterion + UDP-N-acetylmuramoyl-L-alanyl-γ-D-glutamyl-L-lysyl-D-alanine <-> UDP-N-acetylmuramoyl-L-alanyl-gamma-D-glutamyl-L-lysyl-D-alanyl-D-alanine(3-) + H2O  (intracellular)
   Genes: MetaCyc_GHKG_736_MONOMER or MetaCyc_GHKG_2204_MONOMER

470. MNXR26369_i, EC 6.3.2.10
   H(+) + UDP-N-acetylmuramoyl-L-alanyl-gamma-D-glutamyl-L-lysyl-D-alanyl-D-alanine(3-) + ADP + phosphate <-> ATP + D-alanyl-D-alanine + UDP-N-acetylmuramoyl-L-alanyl-D-gamma-glutamyl-L-lysine(3-)  (intracellular)
   Genes: MetaCyc_GHKG_483_MONOMER

471. MNXR19851_i, EC 3.4.16.4
   D-alanine zwitterion + a N-acetylglucosamine--N-acetylmuramyl-(tetrapeptide) pyrophosphoryl-undecaprenol <-> a lipid II + H2O  (intracellular)
   Genes: MetaCyc_GHKG_736_MONOMER or MetaCyc_GHKG_2204_MONOMER

472. MNXR21182_i
   4 H2O + 2 a peptidoglycan dimer (mycobacteria) <-> H(+) + a peptidoglycan with D,D cross-links (mycobacteria) + 4 D-alanine zwitterion + ω, mono-trans,octa-cis-decaprenyl diphosphate  (intracellular)

473. MNXR21372_i, EC 2.4.1.-
   H(+) + ω, mono-trans,octa-cis-decaprenyl diphosphate + a peptidoglycan dimer (mycobacteria) <-> 2 N-acetylglucosamine--N-acetylmuramyl-(pentapeptide) pyrophosphoryl-decaprenol  (intracellular)

474. MNXR21181_i
   4 H2O + 2 a peptidoglycan dimer (mycobacteria) <-> H(+) + a peptidoglycan with L,D cross-links (mycobacteria) + 4 D-alanine zwitterion + ω, mono-trans,octa-cis-decaprenyl diphosphate  (intracellular)

475. MNXR61525_i, EC 2.4.1.129
   undecaprenyldiphosphonato-N-acetyl-(N-acetylglucosaminyl)muramoyl-L-alanyl-gamma-D-glutamyl-L-lysyl-D-alanyl-D-alanine + peptidoglycan <-> peptidoglycan + Undecaprenyl diphosphate  (intracellular)
   Genes: MetaCyc_GHKG_1543_MONOMER

476. MNXR61699_i, EC 3.2.1.17
   H2O + peptidoglycan <-> N-acetyl-D-glucosamine + a peptidoglycan with cleaved N-acetyl-glucosamine  (intracellular)
   Genes: MetaCyc_GHKG_1689_MONOMER

477. MNXR62645_i, EC 3.2.1.52
   H2O + beta-D-GlcpNAc-(1->4)-beta-D-GlcpNAc-(1->4)-beta-D-GlcpNAc <-> N-acetyl-D-glucosamine + N,N'-diacetylchitobiose  (intracellular)
   Genes: MetaCyc_GHKG_2049_MONOMER

478. MNXR63920_i, EC 2.4.1.129
   H(+) + a peptidoglycan dimer (meso-diaminopimelate containing) + Undecaprenyl diphosphate <-> 2 N-acetylmuramoyl-L-alanyl-D-glutamyl-meso-2,6-diaminopimelyl-D-alanyl-D-alanine-diphosphoundecaprenyl-N-acetylglucosamine  (intracellular)
   Genes: MetaCyc_GHKG_583_MONOMER

479. MNXR22116_i, EC 3.2.1.23
   H2O + XXLG xyloglucan oligosaccharide <-> beta-D-galactose + XXXG xyloglucan oligosaccharide  (intracellular)
   Genes: MetaCyc_GHKG_2313_MONOMER

480. MNXR61701_i, EC 3.2.1.23
   H2O + a beta-D-galactoside <-> beta-D-galactose + a non galactosylated galactose acceptor  (intracellular)
   Genes: MetaCyc_GHKG_1631_MONOMER or MetaCyc_GHKG_2313_MONOMER

481. MNXR8754_i, EC 5.1.3.3, 5.1.3.-
   beta-D-galactose <-> alpha-D-galactose  (intracellular)
   Genes: MetaCyc_GHKG_1948_MONOMER or MetaCyc_GHKG_2284_MONOMER

482. MNXR20373_i, EC 2.7.1.6
   H(+) + alpha-D-galactose 1-phosphate(2-) + ADP <-> ATP + alpha-D-galactose  (intracellular)
   Genes: MetaCyc_GHKG_1949_MONOMER

483. MNXR22505_i, EC 4.3.2.1
   L-canavanine + fumarate(2-) <-> canavaninosuccinate  (intracellular)
   Genes: MetaCyc_GHKG_1289_MONOMER

484. R02508, EC 2.5.1.48
   H(+) + succinate(2-) + cystathionine <-> L-cysteine zwitterion + O-succinyl-L-homoserinate(1-)  (intracellular)
   Genes: UMN179_00504

485. MNXR21031_i
   (5-hydroxyindol-3-yl)acetaldehyde + L-cysteine zwitterion <-> 5-hydroxyindole thiazolidine carboxylate + H2O  (intracellular)

486. MNXR20243_i, EC 2.5.1.-
   O-phosphonato-L-homoserine(2-) + L-cysteine zwitterion <-> L-cystathionine dizwitterion + phosphate  (intracellular)
   Genes: MetaCyc_GHKG_512_MONOMER

487. MNXR61980_i, EC 2.3.1.46
   CoA + O-succinyl-L-homoserinate(1-) <-> L-homoserine zwitterion + succinyl-CoA  (intracellular)

488. MNXR64187_i, EC 6.2.1.5
   ADP + phosphate + succinyl-CoA <-> CoA + succinate(2-) + ATP  (intracellular)
   Genes: MetaCyc_GHKG_397_MONOMER or MetaCyc_GHKG_398_MONOMER

489. MNXR64188_i, EC 6.2.1.4
   H(+) + CoA + succinate(2-) + GTP <-> GDP(2-) + phosphate + succinyl-CoA  (intracellular)
   Genes: MetaCyc_GHKG_397_MONOMER or MetaCyc_GHKG_398_MONOMER

490. MNXR55552_i, EC 2.7.6.5
   H(+) + guanosine 3',5'-bis(diphosphate) + AMP <-> ATP + GDP(2-)  (intracellular)
   Genes: MetaCyc_GHKG_1390_MONOMER

491. Itaconate:CoA ligase (GDP-forming), EC 6.2.1.4
   H(+) + CoA + itaconate(2-) + GTP <-> itaconyl-CoA(5-) + GDP(2-) + phosphate  (intracellular)
   Genes: MetaCyc_GHKG_397_MONOMER or MetaCyc_GHKG_398_MONOMER

492. MNXR63988_i, EC 1.17.4.-
   H2O + dGDP + an oxidized NrdH glutaredoxin-like protein <-> GDP(2-) + a reduced NrdH glutaredoxin-like protein  (intracellular)

493. MNXR63987_i, EC 1.17.4.-
   H2O + dADP + an oxidized NrdH glutaredoxin-like protein <-> ADP + a reduced NrdH glutaredoxin-like protein  (intracellular)

494. MNXR62119_i, EC 1.17.4.-
   CDP + an oxidized NrdH glutaredoxin-like protein <-> H2O + dCDP + a reduced NrdH glutaredoxin-like protein  (intracellular)

495. MNXR63986_i, EC 1.17.4.-
   UDP + a reduced NrdH glutaredoxin-like protein <-> H2O + dUDP + an oxidized NrdH glutaredoxin-like protein  (intracellular)

496. MNXR24306_i, EC 3.1.26.12
   a polycistronic tRNA precursor <-> a polycistronic tRNA precursor + a tRNA precursor with a 5' extension and a long 3' trailer  (intracellular)
   Genes: MetaCyc_GHKG_391_MONOMER or MetaCyc_GHKG_865_MONOMER or MetaCyc_GHKG_2151_MONOMER

497. citrate hydroxymutase, EC 4.2.1.3
   isocitrate(3-) <-> citrate  (intracellular)
   Genes: UMN179_00522 or UMN179_01929

498. 3-isopropylmalate dehydratase, EC 4.2.1.33
   (2S)-2-isopropylmalate(2-) <-> (2R,3S)-3-isopropylmalate(2-)  (intracellular)
   Genes: UMN179_00672 or UMN179_00671 or MetaCyc_GHKG_692_MONOMER or MetaCyc_GHKG_693_MONOMER

499. MNXR22022_i, EC 3.1.1.1
   H2O + benzyl-6-hydroxy-2-cyclohexene-on-oyl <-> H(+) + benzyl alcohol + 6-hydroxy-2-cyclohexen-one-carboxylate  (intracellular)
   Genes: MetaCyc_GHKG_1074_MONOMER

500. MNXR22021_i, EC 3.1.1.1
   H2O + salicyl-6-hydroxy-2-cyclohexene-on-oyl <-> H(+) + salicyl alcohol + 6-hydroxy-2-cyclohexen-one-carboxylate  (intracellular)
   Genes: MetaCyc_GHKG_1074_MONOMER

501. benzoyl-CoA:benzyl alcohol O-benzoyltransferase, EC 2.3.1.196
   CoA + benzyl benzoate <-> benzoyl-CoA + benzyl alcohol  (intracellular)

502. MNXR9766_i, EC 3.1.2.23
   H2O + benzoyl-CoA <-> H(+) + CoA + benzoate  (intracellular)

503. MNXR21353_i
   H2O + benzyl benzoate <-> H(+) + benzoate + benzyl alcohol  (intracellular)

504. MNXR20038_i, EC 5.3.4.1
   a protein with correct disulfide bonds <-> a protein with incorrect disulfide bonds  (intracellular)
   Genes: MetaCyc_GHKG_1816_MONOMER

505. MNXR23435_i, EC 3.1.3.1
   ethanol + phosphate <-> ethyl phosphate(2-) + H2O  (intracellular)
   Genes: MetaCyc_GHKG_462_MONOMER

506. MNXR2316_i, EC 6.3.3.2
   (6R)-5,10-methenyltetrahydrofolate + ADP + phosphate <-> (6S)-5-formyltetrahydrofolate(2-) + ATP  (intracellular)
   Genes: MetaCyc_GHKG_864_MONOMER

507. MNXR24194_i, EC 5.99.1.-
   a DNA segment <-> a DNA segment in reverse orientation  (intracellular)
   Genes: MetaCyc_GHKG_1048_MONOMER

508. MNXR63919_i
   3-trans,5-cis-tetradecadienoyl-CoA <-> 2-trans,5-cis-tetradecadienoyl-CoA  (intracellular)

509. MNXR24269_i
   H2O + 2-trans,5-cis-tetradecadienoyl-CoA <-> 3-hydroxy-5-cis-tetradecenoyl-CoA  (intracellular)

510. MNXR24139_i, EC 3.2.2.23
   an AP(apurinic or apyrimidinic) site created by glycosylic bond cleavage <-> a damaged DNA (purine or pyrimidine)  (intracellular)
   Genes: MetaCyc_GHKG_1010_MONOMER

511. MNXR20028_i, EC 4.2.99.18
   a 3'-terminal unsaturated sugar + a 5'-phosphopolynucleotide <-> a DNA containing abasic site  (intracellular)
   Genes: MetaCyc_GHKG_1777_MONOMER

512. MNXR24122_i, EC 3.2.2.28
   DNA containing a base with lesion + H2O <-> base with lesion + a DNA containing abasic site  (intracellular)
   Genes: MetaCyc_GHKG_1615_MONOMER

513. ATP:1,6-anhydro-N-acetylmuramate 6-phosphotransferase, EC 2.7.1.170
   H2O + 1,6-anhydro-N-acetyl-beta-muramate + ATP <-> H(+) + N-acetyl-beta-muramate 6-phosphate + ADP  (intracellular)
   Genes: MetaCyc_GHKG_1364_MONOMER

514. MNXR63109_i
   H2O + a lipopolysaccharide <-> O-polysaccharide + lipid A-core  (intracellular)
   Genes: MetaCyc_GHKG_2182_MONOMER

515. MNXR63909_i
   colanic acid + lipid A-core <-> MLPS + H2O  (intracellular)
   Genes: MetaCyc_GHKG_2182_MONOMER

516. MNXR37961_i, EC 2.4.-.-
   H(+) + ADP + lipid A-core <-> ADP-L-glycero-beta-D-manno-heptose + galactosyl-(glucosyl)3-(heptosyl)3-Kdo2-lipid A-bisphosphate  (intracellular)

517. MNXR63881_i, EC 2.4.1.58
   H(+) + UDP + galactosyl-(glucosyl)3-(heptosyl)3-Kdo2-lipid A-bisphosphate <-> UDP-D-glucose(2-) + galactosyl-(glucosyl)2-(heptosyl)3-Kdo2-lipid A-bisphosphate  (intracellular)

518. MNXR63880_i, EC 2.4.1.73
   H(+) + UDP + galactosyl-(glucosyl)2-(heptosyl)3-Kdo2-lipid A-bisphosphate <-> UDP-D-glucose(2-) + galactosyl-glucosyl-(heptosyl)3-Kdo2-lipid A-bisphosphate  (intracellular)

519. MNXR63879_i, EC 2.4.1.44
   H(+) + UDP + galactosyl-glucosyl-(heptosyl)3-Kdo2-lipid A-bisphosphate <-> UDP-alpha-D-galactose + glucosyl-(heptosyl)3-Kdo2-lipid A-bisphosphate  (intracellular)

520. MNXR37957_i, EC 2.7.1.-
   H(+) + ADP + glucosyl-(heptosyl)3-Kdo2-lipid A-bisphosphate <-> ATP + glucosyl-(heptosyl)3-Kdo2-lipid A-phosphate  (intracellular)

521. MNXR37956_i, EC 2.4.-.-
   H(+) + ADP + glucosyl-(heptosyl)3-Kdo2-lipid A-phosphate <-> ADP-L-glycero-beta-D-manno-heptose + glucosyl-(heptosyl)2-Kdo2-lipid A-phosphate  (intracellular)
   Genes: MetaCyc_GHKG_1555_MONOMER

522. MNXR37955_i, EC 2.7.1.-
   H(+) + ADP + glucosyl-(heptosyl)2-Kdo2-lipid A-phosphate <-> ATP + glucosyl-(heptosyl)2-Kdo2-lipid A  (intracellular)

523. MNXR63878_i, EC 2.4.1.-
   H(+) + UDP + glucosyl-(heptosyl)2-Kdo2-lipid A <-> UDP-D-glucose(2-) + (heptosyl)2-Kdo2-lipid A  (intracellular)

524. MNXR37951_i, EC 2.-.-.-
   H(+) + ADP + (heptosyl)2-Kdo2-lipid A <-> ADP-L-glycero-beta-D-manno-heptose + heptosyl-Kdo2-lipid A  (intracellular)
   Genes: MetaCyc_GHKG_1984_MONOMER

525. MNXR37953_i, EC 2.4.-.-
   2 H(+) + ADP-L-glycero-beta-D-manno-heptose + Kdo2-lipid A(6-) <-> ADP + heptosyl-Kdo2-lipid A  (intracellular)
   Genes: MetaCyc_GHKG_1555_MONOMER

526. MNXR63367_i, EC 2.4.1.11
   a glucosylated glycogenin + UDP <-> a glucosylated glycogenin + UDP-D-glucose(2-)  (intracellular)
   Genes: MetaCyc_GHKG_40_MONOMER

527. MNXR61867_i, EC 2.7.1.55
   H(+) + D-allose-6-phosphate + ADP <-> ATP + beta-D-allose  (intracellular)
   Genes: MetaCyc_GHKG_1161_MONOMER or MetaCyc_GHKG_2169_MONOMER

528. MNXR58022_i, EC 3.1.3.25
   H2O + 1D-myo-inositol 6-phosphate(2-) <-> myo-inositol + phosphate  (intracellular)
   Genes: MetaCyc_GHKG_2168_MONOMER

529. MNXR62244_i, EC 3.1.3.25
   myo-inositol + phosphate <-> 1D-myo-inositol (5)-monophosphate + H2O  (intracellular)
   Genes: MetaCyc_GHKG_2168_MONOMER

530. MNXR37344_i, EC 3.1.3.25
   H2O + myo-inositol monophosphate <-> myo-inositol + phosphate  (intracellular)
   Genes: MetaCyc_GHKG_2168_MONOMER

531. MNXR63326_i
   H2O + 1D-myo-inositol (2) monophosphate <-> myo-inositol + phosphate  (intracellular)

532. MNXR62606_i, EC 3.1.1.29
   H2O + Asn-tRNA(Asn) <-> 2 H(+) + L-asparagine zwitterion + tRNA(Asn)  (intracellular)
   Genes: MetaCyc_GHKG_1768_MONOMER

533. MNXR61873_i, EC 3.1.1.29
   H2O + N-substituted aminoacyl-tRNA <-> an N-substituted amino acid + polynucleotide  (intracellular)
   Genes: MetaCyc_GHKG_1768_MONOMER

534. MNXR63853_i
   polynucleotide <-> tRNA containing 5,6-dihydrouridine  (intracellular)
   Genes: MetaCyc_GHKG_1045_MONOMER or MetaCyc_GHKG_1629_MONOMER or MetaCyc_GHKG_1868_MONOMER

535. MNXR63873_i, EC 2.7.7.-
   single-stranded DNA <-> a short RNA Segment  (intracellular)
   Genes: MetaCyc_GHKG_929_MONOMER

536. RXN-14026
   CMP + H2O <-> cytidine + phosphate  (intracellular)

537. MNXR24324_i, EC 3.1.13.1
   AMP + RNase II substrate with no poly-A tail <-> RNase II poly-A substrate mRNA  (intracellular)
   Genes: MetaCyc_GHKG_391_MONOMER or MetaCyc_GHKG_1906_MONOMER or MetaCyc_GHKG_2151_MONOMER

538. MNXR19655_i, EC 3.1.22.4
   DNA combined with exogenous DNA to form a recombinational junction <-> resolution of recombinational junction formation of two intact strands  (intracellular)
   Genes: MetaCyc_GHKG_268_MONOMER

539. MNXR20666_i, EC 3.1.3.48
   H2O + a protein-L-tyrosine phosphate <-> a [protein]-L-tyrosine + phosphate  (intracellular)
   Genes: MetaCyc_GHKG_884_MONOMER

540. S-(2-Hydroxyacyl)glutathione hydrolase, EC 3.1.2.6
   H2O + S-(2-hydroxyacyl)glutathione <-> glutathione + 2-hydroxy carboxylate  (intracellular)
   Genes: MetaCyc_GHKG_50_MONOMER or MetaCyc_GHKG_246_MONOMER

541. D-glycero-beta-D-manno-heptose-7-phosphate aldose-ketose-isomerase, EC 5.3.1.28
   sedoheptulose 7-phosphate(2-) <-> D-glycero-D-manno-heptose 7-phosphate  (intracellular)
   Genes: MetaCyc_GHKG_2134_MONOMER

542. MNXR58824_i, EC 2.7.1.167
   H(+) + D-glycero-beta-D-manno-heptose 1,7-bisphosphate + ADP <-> D-glycero-D-manno-heptose 7-phosphate + ATP  (intracellular)
   Genes: MetaCyc_GHKG_171_MONOMER

543. ATP:D-hexose 6-phosphotransferase, EC 2.7.1.1
   H(+) + D-hexose 6-phosphate + ADP <-> D-hexose + ATP  (intracellular)
   Genes: MetaCyc_GHKG_1741_MONOMER

544. MNXR63918_i, EC 3.1.2.-
   H2O + 3-trans,5-cis-tetradecadienoyl-CoA <-> H(+) + CoA + 3-trans,5-cis-tetradecadienoate  (intracellular)
   Genes: MetaCyc_GHKG_173_MONOMER

545. Acyl-CoA hydrolase, EC 3.1.2.18, 3.1.2.19, 3.1.2.20
   H2O + acyl-CoA <-> H(+) + CoA + fatty acid anion  (intracellular)
   Genes: MetaCyc_GHKG_173_MONOMER

546. Acyl phosphate phosphohydrolase, EC 3.6.1.7
   H(+) + fatty acid anion + phosphate <-> acyl monophosphate + H2O  (intracellular)
   Genes: MetaCyc_GHKG_287_MONOMER

547. MNXR37313_i
   beta-D-glucose 1-phosphate(2-) <-> alpha-D-glucose 1-phosphate(2-)  (intracellular)

548. D-Glucose-1-phosphate phosphohydrolase, EC 3.1.3.10
   H2O + alpha-D-glucose 1-phosphate(2-) <-> D-glucopyranose + phosphate  (intracellular)
   Genes: MetaCyc_GHKG_2168_MONOMER

549. MNXR62919_i, EC 3.1.3.27
   H2O + phosphatidylglycerophosphate (1-octadecenoyl(9Z), 2-palmitoyl) <-> phosphate + 1-18:1-2-16:0-phosphatidylglycerol  (intracellular)
   Genes: MetaCyc_GHKG_133_MONOMER

550. MNXR9194_i, EC 5.4.99.29
   a 23S rRNA pseudouridine746 <-> a 23S rRNA uridine746  (intracellular)
   Genes: MetaCyc_GHKG_530_MONOMER or MetaCyc_GHKG_2078_MONOMER

551. MNXR9199_i, EC 5.4.99.22
   a pseudouridine2605 in 23S rRNA <-> a 23S rRNA uridine2605  (intracellular)
   Genes: MetaCyc_GHKG_530_MONOMER or MetaCyc_GHKG_2078_MONOMER

552. MNXR21744_i, EC 5.4.99.23
   a 23S rRNA pseudouridine1911/1915/1917 <-> a 23S rRNA uridine1911/1915/1917  (intracellular)
   Genes: MetaCyc_GHKG_530_MONOMER or MetaCyc_GHKG_2078_MONOMER

553. MNXR9197_i, EC 5.4.99.20
   a 23S rRNA pseudouridine2457 <-> a 23S rRNA uridine2457  (intracellular)
   Genes: MetaCyc_GHKG_530_MONOMER or MetaCyc_GHKG_2078_MONOMER

554. MNXR21745_i, EC 5.4.99.24
   a 23S rRNA pseudouridine955/2504/2580 <-> a 23S rRNA uridine955/2504/2580  (intracellular)
   Genes: MetaCyc_GHKG_530_MONOMER or MetaCyc_GHKG_866_MONOMER or MetaCyc_GHKG_2078_MONOMER

555. MNXR9198_i, EC 5.4.99.21
   a 23S rRNA pseudouridine2604 <-> a uridine2604 in 23S rRNA  (intracellular)
   Genes: MetaCyc_GHKG_530_MONOMER or MetaCyc_GHKG_2078_MONOMER

556. MNXR61924_i, EC 5.3.1.3
   D-lyxose <-> D-ribulose  (intracellular)
   Genes: MetaCyc_GHKG_1276_MONOMER

557. MNXR61712_i, EC 3.2.1.52
   an N-acetyl-β-D-hexosaminide + H2O <-> an N-acetyl-β-D-hexosamine + A  (intracellular)
   Genes: MetaCyc_GHKG_2049_MONOMER

558. MNXR62415_i, EC 3.2.1.52
   H2O + an N-acetyl-D-galactosalaminyl-[glycoprotein] <-> Polysaccharide + N-acetyl-beta-D-galactosamine  (intracellular)
   Genes: MetaCyc_GHKG_2049_MONOMER

559. MNXR19648_i, EC 3.1.21.2
   an AP(apurinic or apyrimidinic) site created by glycosylic bond cleavage <-> AP site removed from DNA  (intracellular)
   Genes: MetaCyc_GHKG_119_MONOMER

560. D-arabinose-5-phosphate aldose-ketose-isomerase, EC 5.3.1.13
   D-arabinose 5-phosphate <-> D-ribulose 5-phosphate(2-)  (intracellular)
   Genes: MetaCyc_GHKG_105_MONOMER

561. MNXR61838_i, EC 5.99.1.3
   ATP + double-stranded DNA <-> a negatively supercoiled DNA + ADP + phosphate  (intracellular)
   Genes: MetaCyc_GHKG_496_MONOMER or MetaCyc_GHKG_2506_MONOMER

562. MNXR20040_i, EC 5.99.1.2
   a negatively supercoiled DNA <-> a relaxed DNA  (intracellular)
   Genes: MetaCyc_GHKG_376_MONOMER or MetaCyc_GHKG_649_MONOMER or MetaCyc_GHKG_1457_MONOMER or MetaCyc_GHKG_2084_MONOMER or MetaCyc_GHKG_2085_MONOMER or MetaCyc_GHKG_2522_MONOMER

563. MNXR48354_i, EC 5.4.99.12
   a tRNA pseudouridine38-40 <-> a tRNA uridine38-40  (intracellular)
   Genes: MetaCyc_GHKG_63_MONOMER or MetaCyc_GHKG_1127_MONOMER or MetaCyc_GHKG_2219_MONOMER or MetaCyc_GHKG_2329_MONOMER or MetaCyc_GHKG_2494_MONOMER

564. MNXR24206_i, EC 2.7.7.-
   an insertion sequence element IS30 <-> an insertion sequence IS30 with integrated transposon  (intracellular)
   Genes: MetaCyc_GHKG_4_MONOMER or MetaCyc_GHKG_13_MONOMER or MetaCyc_GHKG_153_MONOMER or MetaCyc_GHKG_186_MONOMER or MetaCyc_GHKG_221_MONOMER or MetaCyc_GHKG_433_MONOMER or MetaCyc_GHKG_565_MONOMER or MetaCyc_GHKG_584_MONOMER or MetaCyc_GHKG_608_MONOMER or MetaCyc_GHKG_635_MONOMER or MetaCyc_GHKG_760_MONOMER or MetaCyc_GHKG_794_MONOMER or MetaCyc_GHKG_832_MONOMER or MetaCyc_GHKG_841_MONOMER or MetaCyc_GHKG_1083_MONOMER or MetaCyc_GHKG_1099_MONOMER or MetaCyc_GHKG_1118_MONOMER or MetaCyc_GHKG_1131_MONOMER or MetaCyc_GHKG_1309_MONOMER or MetaCyc_GHKG_1343_MONOMER or MetaCyc_GHKG_1347_MONOMER or MetaCyc_GHKG_1349_MONOMER or MetaCyc_GHKG_1393_MONOMER or MetaCyc_GHKG_1429_MONOMER or MetaCyc_GHKG_1461_MONOMER or MetaCyc_GHKG_1465_MONOMER or MetaCyc_GHKG_1726_MONOMER or MetaCyc_GHKG_2010_MONOMER or MetaCyc_GHKG_2032_MONOMER or MetaCyc_GHKG_2121_MONOMER or MetaCyc_GHKG_2179_MONOMER or MetaCyc_GHKG_2203_MONOMER or MetaCyc_GHKG_2251_MONOMER or MetaCyc_GHKG_2343_MONOMER or MetaCyc_GHKG_2403_MONOMER or MetaCyc_GHKG_2408_MONOMER or MetaCyc_GHKG_2426_MONOMER or MetaCyc_GHKG_2433_MONOMER or MetaCyc_GHKG_2435_MONOMER or MetaCyc_GHKG_2477_MONOMER or MetaCyc_GHKG_2490_MONOMER or MetaCyc_GHKG_2491_MONOMER or MetaCyc_GHKG_2492_MONOMER

565. MNXR24216_i, EC 3.2.2.20
   3-methyladenine + a DNA containing a purinic site <-> a DNA with alkylated adenine + H2O  (intracellular)
   Genes: MetaCyc_GHKG_2482_MONOMER

566. MNXR21736_i, EC 1.11.1.19
   4 H(+) + phthalate(2-) + 2,2'-disulfonyl azobenzene + 3-[(4-amino-6-chloro-1,3,5-triazin-2-yl)amino]benzenesulfonate <-> Reactive Blue 5 + hydrogen peroxide  (intracellular)
   Genes: MetaCyc_GHKG_938_MONOMER or MetaCyc_GHKG_2475_MONOMER

567. MNXR20567_i, EC 2.7.1.59
   H(+) + N-acetyl-D-glucosamine 6-phosphate + ADP <-> N-acetyl-beta-D-glucosamine + ATP  (intracellular)
   Genes: MetaCyc_GHKG_731_MONOMER

568. MNXR63890_i, EC 3.2.1.52
   N-acetyl-beta-D-glucosamine + 1,6-anhydro-N-acetyl-beta-muramate <-> N-acetyl-β-D-glucosamine(anhydrous)-N-acetylmuramate + H2O  (intracellular)
   Genes: MetaCyc_GHKG_2049_MONOMER

569. MNXR24228_i, EC 3.5.1.28
   GlcNAc-1,6-anhMurNAc-L-Ala-γ-D-Glu-DAP-D-Ala + H2O <-> N-acetyl-β-D-glucosamine(anhydrous)-N-acetylmuramate + L-alanyl-gamma-D-glutamyl-meso-diaminopimelate-D-alanine  (intracellular)
   Genes: MetaCyc_GHKG_295_MONOMER or MetaCyc_GHKG_1662_MONOMER or MetaCyc_GHKG_1871_MONOMER or MetaCyc_GHKG_2015_MONOMER

570. 2-Deoxy-D-glucose 6-phosphate phosphohydrolase, EC 3.1.3.68
   H2O + 2-deoxy-D-glucose 6-phosphate <-> phosphate + 2-deoxy-D-glucose  (intracellular)
   Genes: MetaCyc_GHKG_2473_MONOMER

571. MNXR19906_i, EC 3.4.21.88
   cleaved repressor LexA <-> repressor LexA  (intracellular)
   Genes: MetaCyc_GHKG_784_MONOMER or MetaCyc_GHKG_2412_MONOMER

572. MNXR38070_i, EC 3.1.6.2
   H2O + 3-β-hydroxyandrost-5-en-17-one 3-sulfate <-> 3 H(+) + dehydroepiandrosterone + sulfate  (intracellular)
   Genes: MetaCyc_GHKG_958_MONOMER or MetaCyc_GHKG_1845_MONOMER or MetaCyc_GHKG_1989_MONOMER

573. aryl-sulfate sulfohydrolase, EC 3.1.6.1
   H(+) + phenol + sulfate <-> aryl sulfate + H2O  (intracellular)
   Genes: MetaCyc_GHKG_958_MONOMER or MetaCyc_GHKG_1845_MONOMER or MetaCyc_GHKG_1989_MONOMER or MetaCyc_GHKG_2133_MONOMER

574. MNXR63871_i
   ADP + single-stranded DNA + phosphate <-> a supercoiled duplex DNA + ATP  (intracellular)
   Genes: MetaCyc_GHKG_320_MONOMER or MetaCyc_GHKG_385_MONOMER or MetaCyc_GHKG_718_MONOMER or MetaCyc_GHKG_921_MONOMER or MetaCyc_GHKG_1582_MONOMER

575. D-ribose pyranase, EC 5.-.-.-, 5.4.99.-, 5.5.1.n1
   beta-D-ribopyranose <-> beta-D-ribose  (intracellular)
   Genes: MetaCyc_GHKG_1278_MONOMER or MetaCyc_GHKG_1573_MONOMER

576. MNXR63869_i, EC 3.9.1.-
   GMP(3-) + N(alpha)-acetyl-L-lysine methyl ester <-> N(epsilon)-(5'-guanylyl)-N(alpha)-acetyl-L-lysine methyl ester + H2O  (intracellular)
   Genes: MetaCyc_GHKG_1968_MONOMER

577. MNXR9190_i, EC 5.4.99.25
   a tRNA pseudouridine55 <-> a tRNA uridine55  (intracellular)
   Genes: MetaCyc_GHKG_63_MONOMER or MetaCyc_GHKG_2329_MONOMER

578. MNXR9191_i, EC 5.4.99.26
   a tRNA pseudouridine65 <-> a tRNA uridine65  (intracellular)
   Genes: MetaCyc_GHKG_63_MONOMER or MetaCyc_GHKG_2329_MONOMER

579. MNXR9192_i, EC 5.4.99.27
   a tRNA pseudouridine13 <-> a tRNA uridine13  (intracellular)
   Genes: MetaCyc_GHKG_63_MONOMER or MetaCyc_GHKG_2329_MONOMER

580. MNXR9193_i, EC 5.4.99.28
   a tRNA pseudouridine32 <-> a tRNA uridine32  (intracellular)
   Genes: MetaCyc_GHKG_63_MONOMER or MetaCyc_GHKG_2329_MONOMER

581. MNXR20037_i, EC 5.3.3.14
   a cis-Δ3-decenoyl-[acp] <-> a trans-Δ2-decenoyl-[acp]  (intracellular)

582. MNXR62091_i
   2 H(+) + (E)-cinnamoyl-CoA(4-) <-> 3-phenylpropionyl-CoA  (intracellular)

583. MNXR20574_i, EC 2.7.1.60
   H(+) + ADP + an N-acyl-D-mannosamine 6-phosphate <-> ATP + an N-acyl-D-mannosamine  (intracellular)
   Genes: MetaCyc_GHKG_2312_MONOMER

584. MNXR5372_i, EC 2.7.1.17
   H(+) + D-xylulose 5-phosphate(2-) + ADP <-> ATP + D-xylulose  (intracellular)
   Genes: MetaCyc_GHKG_574_MONOMER

585. MNXR32942_i, EC 5.3.1.5
   aldehydo-D-xylose <-> D-xylulose  (intracellular)
   Genes: MetaCyc_GHKG_575_MONOMER

586. MNXR9565_i, EC 1.14.11.34
   H(+) + H2O + guanidine + (S)-1-pyrroline-5-carboxylate <-> H(+) + N(omega)-hydroxyarginine  (intracellular)

587. MNXR20792_i
   (S)-4,5-dihydroxypentane-2,3-dione <-> (2S,4S)-2-methyl-2,4-dihydroxydihydrofuran-3-one  (intracellular)

588. MNXR20794_i
   H2O + (2S,4S)-2-methyl-2,4-dihydroxydihydrofuran-3-one <-> (2S,4S)-2-methyl-2,3,3,4-tetrahydroxytetrahydrofuran  (intracellular)

589. MNXR63834_i, EC 2.3.1.176
   CoA + 3α,7α-dihydroxy-24-oxo-5β-cholestanoyl CoA <-> chenodeoxycholoyl-CoA + propanoyl-CoA  (intracellular)
   Genes: MetaCyc_GHKG_1522_MONOMER

590. MNXR61505_i, EC 2.3.1.176
   CoA + 3alpha,7alpha,12alpha-trihydroxy-24-oxo-5beta-cholestan-26-oyl-CoA(4-) <-> choloyl-CoA + propanoyl-CoA  (intracellular)
   Genes: MetaCyc_GHKG_1522_MONOMER

591. R07408, EC 1.4.3.10, 1.5.99.6, 2.6.1.82
   1-pyrroline + H2O <-> 4-ammoniobutanal  (intracellular)

592. MNXR24217_i, EC 3.2.1.-
   a peptidoglycan polymer <-> a peptidoglycan polymer with GlcNAc end + a peptidoglycan polymer with 1,6-anhydromuropeptide end  (intracellular)
   Genes: MetaCyc_GHKG_87_MONOMER or MetaCyc_GHKG_295_MONOMER or MetaCyc_GHKG_581_MONOMER

593. MNXR49556_i
   an epoxyqueuosine34 in tRNA <-> queuosine at position 34 of a tRNA  (intracellular)

594. MNXR62778_i
   H(+) + H2O + N-methylmyosmine <-> H(+) + pseudooxynicotine  (intracellular)

595. MNXR21669_i, EC 4.2.1.-
   H2O + 5-chloro-4-hydroxy-2-oxopentanoate <-> 5-chloro-5-deoxy-D-ribonate  (intracellular)
   Genes: MetaCyc_GHKG_1452_MONOMER

596. RXN-14006
   S-methyl-5-thio-D-ribulose 1-phosphate(2-) <-> 1-methylthio-xylulose 5-phosphate: C6H11O7PS  (intracellular)

597. Sugar-phosphate phosphohydrolase, EC 3.1.3.23
   H2O + sugar phosphate <-> sucrose + phosphate  (intracellular)
   Genes: MetaCyc_GHKG_605_MONOMER or MetaCyc_GHKG_1449_MONOMER

598. MNXR49336_i, EC 5.2.1.8
   peptidylproline (ω = 180) <-> peptidylproline (ω = 0)  (intracellular)
   Genes: MetaCyc_GHKG_505_MONOMER or MetaCyc_GHKG_903_MONOMER or MetaCyc_GHKG_952_MONOMER or MetaCyc_GHKG_997_MONOMER or MetaCyc_GHKG_1647_MONOMER or MetaCyc_GHKG_2242_MONOMER

599. MNXR63859_i, EC 3.1.11.5
   double-stranded DNA <-> a 5'-phosphooligonucleotide  (intracellular)
   Genes: MetaCyc_GHKG_51_MONOMER or MetaCyc_GHKG_52_MONOMER or MetaCyc_GHKG_936_MONOMER or MetaCyc_GHKG_1088_MONOMER

600. MNXR62124_i
   (S)-4,5-dihydroxypentane-2,3-dione <-> (2R,4S)-2-methyl-2,4-dihydroxydihydrofuran-3-one  (intracellular)

601. MNXR62125_i
   H2O + (2R,4S)-2-methyl-2,4-dihydroxydihydrofuran-3-one <-> (2R,4S)-2-methyltetrahydrofuran-2,3,3,4-tetrol  (intracellular)

602. MNXR37949_i, EC 3.2.1.177
   H2O + xylan <-> alpha-D-xylose  (intracellular)
   Genes: MetaCyc_GHKG_1830_MONOMER

603. MNXR2850_i, EC 5.3.1.12
   D-galacturonate <-> D-tagaturonate  (intracellular)
   Genes: MetaCyc_GHKG_1825_MONOMER

604. MNXR56429_i, EC 3.1.3.3
   H(+) + serine zwitterion + phosphate <-> H(+) + O-phosphonatooxyserine(2-) + H2O  (intracellular)
   Genes: MetaCyc_GHKG_2231_MONOMER

605. BIOMASS_REACTION
   glycine + L-tyrosine zwitterion + L-aspartate(1-) + L-lysinium(1+) + L-threonine zwitterion + L-isoleucine zwitterion + L-leucine zwitterion + L-valine zwitterion + L-argininium(1+) + L-asparagine zwitterion + glutamate(1-) + L-glutamine zwitterion + L-proline + L-histidine zwitterion + L-alanine zwitterion + L-serine + L-cysteine zwitterion + L-methionine zwitterion + L-phenylalanine + L-tryptophan zwitterion + AMP + GMP(3-) + CMP + UMP(2-) + dAMP + dGMP(2-) + dCMP(2-) + dTMP + glycogen + ATP -> ADP + phosphate + biomass  (biomass)

606. MNXR20341_i, EC 3.6.1.11
   H2O + long chain polyphosphate <-> long chain polyphosphate + phosphate  (intracellular)
   Genes: MetaCyc_GHKG_1033_MONOMER

607. MNXR20651_i, EC 2.7.4.1
   ATP + long chain polyphosphate <-> long chain polyphosphate + ADP  (intracellular)
   Genes: MetaCyc_GHKG_2372_MONOMER

608. MNXR61972_i, EC 2.4.1.21
   ADP + alpha-D-glucose <-> ADP-D-glucose + alpha-D-glucose  (intracellular)
   Genes: MetaCyc_GHKG_40_MONOMER

609. MNXR61970_i, EC 2.4.1.18
   alpha-D-glucose <-> glycogen  (intracellular)
   Genes: MetaCyc_GHKG_43_MONOMER

610. MNXR19827_i, EC 3.4.11.-, 3.4.11.2, 3.4.21.-
   polypeptide <-> 2 polypeptide  (intracellular)
   Genes: MetaCyc_GHKG_178_MONOMER or MetaCyc_GHKG_603_MONOMER or MetaCyc_GHKG_2304_MONOMER